One subsystem of ecoli (jotech/gapseq), a genome-scale metabolic model of an organism or community that the file does not name: 4 reactions and 8 genes.

1. rxn03864, EC 1.1.1.-
   NAD + 2-Hydroxycyclohexane-1-carboxyl-CoA ⇌ H+ + NADH + 2-Oxocyclohexane-1-carbonyl-CoA  (cytosol)
   Genes: NP_417476.1
   KEGG R05582; MetaNetX MNXR109697

2. rxn03871, EC 3.1.2.-
   H2O + 2-Oxocyclohexane-1-carbonyl-CoA → 2 H+ + Pimeloyl-CoA  (cytosol)
   Genes: NP_416765.1
   KEGG R05592; MetaNetX MNXR109704

3. dicarboxylate 3oxoacyl-coa thiolase (c7:0), EC 2.3.1.-
   CoA + 3-Ketopimelyl-CoA ⇌ Acetyl-CoA + Glutaryl-CoA  (cytosol)
   Genes: NP_415915.1 or NP_416728.1 or NP_417321.2 or YP_026272.1
   KEGG R05586; MetaNetX MNXR102157

4. dicarboxylate enoyl-coa hydratase (c7:0), EC 4.2.1.-
   H2O + 6-Carboxyhex-2-enoyl-CoA ⇌ 3-Hydroxypimelyl-CoA  (cytosol)
   Genes: NP_416843.1 or NP_418288.1
   KEGG R05601; MetaNetX MNXR109709

Subsystem: benzoyl-CoA degradation III (anaerobic)